A KEGG organism pathway
Organism: Hahella aquimaris (Prokaryotes > Bacteria > other Gammaproteobacteria > Hahella) (part 8 of 9)
Derived from the reference map by orthology, which does not show that the pathway is active here.

Further reactions
- Heme O <=> Heme A. Heme O + H2O + 2 Acceptor <=> Heme A + 2 Reduced acceptor (R07412, EC 1.17.99.9). Catalysed by heme a synthase: O5O45_25095.
- Hydroxyproline <=> L-1-Pyrroline-3-hydroxy-5-carboxylate. Hydroxyproline + NAD+ <=> L-1-Pyrroline-3-hydroxy-5-carboxylate + NADH + H+ (R03291, EC 1.5.1.2). Catalysed by pyrroline-5-carboxylate reductase: proC.
- Hydroxyproline <=> L-1-Pyrroline-3-hydroxy-5-carboxylate. Hydroxyproline + NADP+ <=> L-1-Pyrroline-3-hydroxy-5-carboxylate + NADPH + H+ (R03293, EC 1.5.1.2). Catalysed by pyrroline-5-carboxylate reductase: proC.
- alpha-D-Ribose 1-phosphate <=> D-Ribose 5-phosphate (R01057, EC 5.4.2.2, 5.4.2.7). Catalysed by phosphopentomutase: O5O45_11165; phosphomannomutase / phosphoglucomutase: O5O45_21160, O5O45_28315.
- UMP <=> UTP. UTP + H2O <=> UMP + Diphosphate (R00662, EC 3.6.1.9, 3.6.1.-). Catalysed by nucleoside triphosphate diphosphatase: mazG; nucleoside triphosphate pyrophosphatase: O5O45_01325.
- UMP <=> Uridine. UMP + H2O <=> Uridine + Orthophosphate (R00963, EC 3.1.3.5). Catalysed by 5'/3'-nucleotidase: surE; 5'-nucleotidase / UDP-sugar diphosphatase: ushA, O5O45_23660.
- UMP <=> Uracil. UMP + Diphosphate <=> Uracil + 5-Phospho-alpha-D-ribose 1-diphosphate (R00966, EC 2.4.2.9). Catalysed by uracil phosphoribosyltransferase: upp (O5O45_19125), upp (O5O45_20865); pyrimidine operon attenuation protein / uracil phosphoribosyltransferase: pyrR (O5O45_23065).
- UMP <=> Uridine. UTP + Uridine <=> UDP + UMP (R00967). Catalysed by uridine kinase: udk.
- UMP <=> Uridine. GTP + Uridine <=> GDP + UMP (R00968, EC 2.7.1.48). Catalysed by uridine kinase: udk.
- UMP <=> Uridine. ITP + Uridine <=> IDP + UMP (R00970). Catalysed by uridine kinase: udk.
- UMP <=> Uridine. dGTP + Uridine <=> dGDP + UMP (R01880). Catalysed by uridine kinase: udk.
- UMP <=> Uridine. dTTP + Uridine <=> dTDP + UMP (R02097). Catalysed by uridine kinase: udk.
- UMP <=> Uridine. dCTP + Uridine <=> dCDP + UMP (R02327). Catalysed by uridine kinase: udk.
- UMP <=> Uridine. dUTP + Uridine <=> dUDP + UMP (R02332). Catalysed by uridine kinase: udk.
- UMP <=> Uracil. UMP + H2O <=> Uracil + D-Ribose 5-phosphate (R12955, EC 3.2.2.10). Catalysed by pyrimidine/purine-5'-nucleotide nucleosidase: ppnN.
- Thiamin diphosphate <=> Thiamin monophosphate. Thiamin diphosphate + H2O <=> Thiamin monophosphate + Orthophosphate (R00615, EC 3.6.1.-). Catalysed by ribosome biogenesis GTPase / thiamine phosphate phosphatase: rsgA.
- Thiamin diphosphate <=> Thiamin triphosphate. Thiamin diphosphate + ADP <=> Thiamin triphosphate + AMP (R11319, EC 2.7.4.3). Catalysed by adenylate kinase: adk.
- Inositol 1-phosphate <=> myo-Inositol. Inositol 1-phosphate + H2O <=> myo-Inositol + Orthophosphate (R01185, EC 3.1.3.25). Catalysed by myo-inositol-1(or 4)-monophosphatase: O5O45_15370, O5O45_29720.
- myo-Inositol <=> 2,4,6/3,5-Pentahydroxycyclohexanone. myo-Inositol + NAD+ <=> 2,4,6/3,5-Pentahydroxycyclohexanone + NADH + H+ (R01183, EC 1.1.1.18). Catalysed by myo-inositol 2-dehydrogenase / D-chiro-inositol 1-dehydrogenase: iolG (O5O45_31290).
- 2,4,6/3,5-Pentahydroxycyclohexanone <=> 3D-3,5/4-Trihydroxycyclohexane-1,2-dione. 2,4,6/3,5-Pentahydroxycyclohexanone <=> 3D-3,5/4-Trihydroxycyclohexane-1,2-dione + H2O (R02782, EC 4.2.1.44). Catalysed by inosose dehydratase: iolE (O5O45_20530).
- 3D-3,5/4-Trihydroxycyclohexane-1,2-dione <=> 5-Deoxy-D-glucuronate. 3D-3,5/4-Trihydroxycyclohexane-1,2-dione + H2O <=> 5-Deoxy-D-glucuronate (R08603, EC 3.7.1.22). Catalysed by 3D-(3,5/4)-trihydroxycyclohexane-1,2-dione acylhydrolase (decyclizing): iolD (O5O45_20525).
- 5-Deoxy-D-glucuronate <=> 2-Deoxy-5-keto-D-gluconic acid (R08503, EC 5.3.1.30). Catalysed by 5-deoxy-glucuronate isomerase: iolB (O5O45_31305).
- Menaquinone <=> Menaquinol. Menaquinone + H+ + NADH <=> Menaquinol + NAD+ (R02964, EC 1.6.5.2). Catalysed by NAD(P)H dehydrogenase (quinone): O5O45_10560; NAD(P)H dehydrogenase (quinone): wrbA (O5O45_17140); NAD(P)H dehydrogenase (quinone): O5O45_10235, O5O45_20025.
- 2-Polyprenyl-6-methoxyphenol <=> 2-Polyprenyl-6-methoxy-1,4-benzoquinone. 2-Polyprenyl-6-methoxyphenol + Oxygen <=> 2-Polyprenyl-6-methoxy-1,4-benzoquinone + H2O (R08773, EC 1.14.13.-). Catalysed by 2-octaprenyl-6-methoxyphenol hydroxylase: ubiH.
- 2-Polyprenyl-6-methoxy-1,4-benzoquinone <=> 2-Polyprenyl-3-methyl-6-methoxy-1,4-benzoquinone. 2-Polyprenyl-6-methoxy-1,4-benzoquinone + S-Adenosyl-L-methionine <=> 2-Polyprenyl-3-methyl-6-methoxy-1,4-benzoquinone + S-Adenosyl-L-homocysteine (R08774). Catalysed by demethylmenaquinone methyltransferase / 2-methoxy-6-polyprenyl-1,4-benzoquinol methylase: ubiE.
- 2-Polyprenyl-3-methyl-6-methoxy-1,4-benzoquinone <=> 2-Polyprenyl-3-methyl-5-hydroxy-6-methoxy-1,4-benzoquinone. 2-Polyprenyl-3-methyl-6-methoxy-1,4-benzoquinone + Reduced acceptor + Oxygen <=> 2-Polyprenyl-3-methyl-5-hydroxy-6-methoxy-1,4-benzoquinone + Acceptor + H2O (R08775, EC 1.14.13.-). Catalysed by 3-demethoxyubiquinol 3-hydroxylase: O5O45_22320; 3-demethoxyubiquinol 3-hydroxylase: O5O45_00765.
- Links Ubiquinol and Ubiquinone. 2 Ubiquinol + Oxygen + 4 H+ <=> 2 Ubiquinone + 2 H2O + 4 H+ (R11325, EC 7.1.1.7). Catalysed by cytochrome bd ubiquinol oxidase subunit I: O5O45_20630, O5O45_22615; cytochrome bd ubiquinol oxidase subunit II: cydB (O5O45_20635), O5O45_22620.
- meso-2,6-Diaminoheptanedioate <=> UDP-N-acetylmuramoyl-L-alanyl-gamma-D-glutamyl-meso-2,6-diaminopimelate. ATP + UDP-N-acetylmuramoyl-L-alanyl-D-glutamate + meso-2,6-Diaminoheptanedioate <=> ADP + Orthophosphate + UDP-N-acetylmuramoyl-L-alanyl-gamma-D-glutamyl-meso-2,6-diaminopimelate (R02788, EC 6.3.2.13). Catalysed by UDP-N-acetylmuramoyl-L-alanyl-D-glutamate--2,6-diaminopimelate ligase: O5O45_30750.
- UDP-N-acetylmuramoyl-L-alanyl-gamma-D-glutamyl-meso-2,6-diaminopimelate <=> UDP-N-acetylmuramoyl-L-alanyl-D-glutamyl-6-carboxy-L-lysyl-D-alanyl-D-alanine. ATP + UDP-N-acetylmuramoyl-L-alanyl-gamma-D-glutamyl-meso-2,6-diaminopimelate + D-Alanyl-D-alanine <=> ADP + Orthophosphate + UDP-N-acetylmuramoyl-L-alanyl-D-glutamyl-6-carboxy-L-lysyl-D-alanyl-D-alanine (R04617, EC 6.3.2.10). Catalysed by UDP-N-acetylmuramoyl-tripeptide--D-alanyl-D-alanine ligase: murF (O5O45_30755).
- UDP-N-acetylmuramoyl-L-alanyl-D-glutamyl-6-carboxy-L-lysyl-D-alanyl-D-alanine <=> Undecaprenyl-diphospho-N-acetylmuramoyl-L-alanyl-D-glutamyl-meso-2,6-diaminopimeloyl-D-alanyl-D-alanine. UDP-N-acetylmuramoyl-L-alanyl-D-glutamyl-6-carboxy-L-lysyl-D-alanyl-D-alanine + di-trans,poly-cis-Undecaprenyl phosphate <=> UMP + Undecaprenyl-diphospho-N-acetylmuramoyl-L-alanyl-D-glutamyl-meso-2,6-diaminopimeloyl-D-alanyl-D-alanine (R05630, EC 2.7.8.13). Catalysed by phospho-N-acetylmuramoyl-pentapeptide-transferase: mraY (O5O45_30760).
- Undecaprenyl-diphospho-N-acetylmuramoyl-L-alanyl-D-glutamyl-meso-2,6-diaminopimeloyl-D-alanyl-D-alanine <=> Undecaprenyl-diphospho-N-acetylmuramoyl-(N-acetylglucosamine)-L-alanyl-D-glutamyl-meso-2,6-diaminopimeloyl-D-alanyl-D-alanine. Undecaprenyl-diphospho-N-acetylmuramoyl-L-alanyl-D-glutamyl-meso-2,6-diaminopimeloyl-D-alanyl-D-alanine + UDP-N-acetyl-alpha-D-glucosamine <=> Undecaprenyl-diphospho-N-acetylmuramoyl-(N-acetylglucosamine)-L-alanyl-D-glutamyl-meso-2,6-diaminopimeloyl-D-alanyl-D-alanine + UDP (R05032, EC 2.4.1.227). Catalysed by UDP-N-acetylglucosamine--N-acetylmuramyl-(pentapeptide) pyrophosphoryl-undecaprenol N-acetylglucosamine transferase: murG (O5O45_30775).
- UDP-glucose <=> D-Glucose 1-phosphate. UDP-glucose + H2O <=> UMP + D-Glucose 1-phosphate (R00287, EC 3.6.1.9). Catalysed by nucleoside triphosphate diphosphatase: mazG.
- Sucrose <=> D-Glucose + D-Fructose. Sucrose + H2O <=> D-Fructose + D-Glucose (R00801, EC 3.2.1.20). Catalysed by alpha-glucosidase: malZ (O5O45_13975), O5O45_23330, O5O45_24385, O5O45_24410, O5O45_28235.
- Sucrose <=> D-Glucose 1-phosphate. Sucrose + Orthophosphate <=> D-Fructose + D-Glucose 1-phosphate (R00803, EC 2.4.1.7). Catalysed by sucrose phosphorylase: O5O45_24105.
- Cellulose <=> Cellobiose. Cellulose + H2O <=> Cellulose + Cellobiose (R02886, EC 3.2.1.91). Catalysed by cellulose 1,4-beta-cellobiosidase: O5O45_24935.
- Cellobiose <=> D-Glucose. Cellobiose + H2O <=> 2 D-Glucose (R00306, EC 3.2.1.21). Catalysed by beta-glucosidase: O5O45_26795; beta-glucosidase: O5O45_25985.
- Cellulose <=> Cellodextrin. Cellulose + H2O <=> Cellulose + Cellodextrin (R11307, EC 3.2.1.4). Catalysed by endoglucanase: O5O45_06245, O5O45_07980, O5O45_24940.
- Cellodextrin <=> Cellobiose. Cellodextrin + (n-2) H2O <=> (n-2) D-Glucose + Cellobiose (R02887, EC 3.2.1.21). Catalysed by beta-glucosidase: O5O45_26795; beta-glucosidase: O5O45_25985.
- Cellodextrin <=> Cellobiose (R11308, EC 3.2.1.4, 3.2.1.91). Catalysed by endoglucanase: O5O45_06245, O5O45_07980, O5O45_24940; cellulose 1,4-beta-cellobiosidase: O5O45_24935.
- beta-D-Glucoside <=> D-Glucose. beta-D-Glucoside + H2O <=> D-Glucose + ROH (R03527, EC 3.2.1.21). Catalysed by beta-glucosidase: O5O45_26795; beta-glucosidase: O5O45_25985.
- O-Succinyl-L-homoserine <=> L-Homocysteine. O-Succinyl-L-homoserine + Hydrogen sulfide <=> L-Homocysteine + Succinate (R01288, EC 2.5.1.-). Catalysed by O-succinylhomoserine sulfhydrylase: O5O45_06150.
- Indolepyruvate <=> Indole-3-acetaldehyde. Indolepyruvate <=> Indole-3-acetaldehyde + CO2 (R01974, EC 4.1.1.74). Catalysed by indolepyruvate decarboxylase: O5O45_16555.
- (Indol-3-yl)acetamide <=> Indole-3-acetate. (Indol-3-yl)acetamide + H2O <=> Indole-3-acetate + Ammonia (R03096, EC 3.5.1.4). Catalysed by amidase: O5O45_27525.
- 3-Indoleacetonitrile <=> Indole-3-acetate. 3-Indoleacetonitrile + 2 H2O <=> Indole-3-acetate + Ammonia (R03093, EC 3.5.5.1). Catalysed by nitrilase: O5O45_04805.
- 4-Hydroxybenzoyl-CoA <=> 4-Hydroxybenzoate. 4-Hydroxybenzoyl-CoA + H2O <=> 4-Hydroxybenzoate + CoA (R01301, EC 3.1.2.23). Catalysed by 4-hydroxybenzoyl-CoA thioesterase: ybgC (O5O45_03155).
- 3-Hydroxyanthranilate <=> Cinnavalininate. 2 3-Hydroxyanthranilate + 4 Oxygen <=> Cinnavalininate + 2 Superoxide + 2 Hydrogen peroxide + 2 H+ (R02670, EC 1.11.1.21, 1.11.1.6). Catalysed by catalase: O5O45_11075; catalase-peroxidase: katG.
- Nicotinate D-ribonucleotide <=> Deamino-NAD+. Deamino-NAD+ + H2O <=> AMP + Nicotinate D-ribonucleotide (R03004, EC 3.6.1.22, 3.6.1.9). Catalysed by NAD+ diphosphatase: nudC (O5O45_02455); nucleoside triphosphate diphosphatase: mazG.
- Nicotinate D-ribonucleotide <=> Nicotinate D-ribonucleoside. Nicotinate D-ribonucleotide + H2O <=> Nicotinate D-ribonucleoside + Orthophosphate (R03346, EC 3.1.3.5). Catalysed by 5'/3'-nucleotidase: surE; 5'-nucleotidase / UDP-sugar diphosphatase: ushA, O5O45_23660.
- Nicotinate D-ribonucleoside <=> Nicotinate. Nicotinate D-ribonucleoside + Orthophosphate <=> Nicotinate + alpha-D-Ribose 1-phosphate + H+ (R02295, EC 2.4.2.1). Catalysed by purine-nucleoside phosphorylase: deoD.
- NAD+ <=> NADP+. ATP + NAD+ <=> ADP + NADP+ (R00104, EC 2.7.1.23). Catalysed by NAD+ kinase: O5O45_04685.
- NAD+ <=> NADP+. NADPH + NAD+ <=> NADP+ + NADH (R00112, EC 1.6.1.1). Catalysed by NAD(P) transhydrogenase: sthA (O5O45_13285), sthA (O5O45_16200).
- NAD+ <=> Nicotinamide. NAD+ + Histone N6-acetyl-L-lysine + H2O <=> Nicotinamide + Histone-L-lysine + O-Acetyl-ADP-ribose + H+ (R10633, EC 2.3.1.286). Catalysed by NAD-dependent protein deacetylase/lipoamidase: O5O45_24835, O5O45_26060.
- NAD+ <=> Nicotinamide. NAD+ + Protein N6-acetyl-L-lysine + H2O <=> Nicotinamide + Protein lysine + O-Acetyl-ADP-ribose + H+ (R10634, EC 2.3.1.286). Catalysed by NAD-dependent protein deacetylase/lipoamidase: O5O45_24835, O5O45_26060.
- NAD+ <=> NADP+. NADPH + NAD+ + H+ <=> NADP+ + NADH + H+ (R13176, EC 7.1.1.1). Catalysed by proton-translocating NAD(P)+ transhydrogenase subunit alpha: O5O45_11725; proton-translocating NAD(P)+ transhydrogenase subunit beta: pntB (O5O45_11730).
- dGDP <=> dGTP. dGTP + Pyruvate <=> dGDP + Phosphoenolpyruvate (R01858, EC 2.7.1.40). Catalysed by pyruvate kinase: pyk.
- dGDP <=> dGMP. ATP + dGMP <=> ADP + dGDP (R02090, EC 2.7.4.8). Catalysed by guanylate kinase: gmk.
- dCDP <=> dCMP. ATP + dCMP <=> ADP + dCDP (R01665, EC 2.7.4.25). Catalysed by CMP/dCMP kinase: cmk.
- 4-Methyl-2-oxopentanoate <=> L-Leucine. L-Leucine + H2O + NAD+ <=> 4-Methyl-2-oxopentanoate + Ammonia + NADH + H+ (R01088, EC 1.4.1.9). Catalysed by leucine dehydrogenase: O5O45_23875.
- Links Enzyme N6-(lipoyl)lysine + 4-Methyl-2-oxopentanoate and [Dihydrolipoyllysine-residue (2-methylpropanoyl)transferase] S-(3-methylbutanoyl)dihydrolipoyllysine. 4-Methyl-2-oxopentanoate + Enzyme N6-(lipoyl)lysine <=> [Dihydrolipoyllysine-residue (2-methylpropanoyl)transferase] S-(3-methylbutanoyl)dihydrolipoyllysine + CO2 (R01702, EC 1.2.4.4). Catalysed by 2-oxoisovalerate dehydrogenase E1 component subunit alpha: O5O45_09025; 2-oxoisovalerate dehydrogenase E1 component subunit beta: O5O45_09030; 2-oxoisovalerate dehydrogenase E1 component: O5O45_29585.
- 1,4-beta-D-Mannan <=> D-Mannose. 1,4-beta-D-Mannan + (n-1) H2O <=> n D-Mannose (R01332, EC 3.2.1.78). Catalysed by mannan endo-1,4-beta-mannosidase: O5O45_24930.
- 2-(alpha-D-Mannosyl)-3-phosphoglycerate <=> 2-O-(alpha-D-Mannosyl)-D-glycerate. 2-(alpha-D-Mannosyl)-3-phosphoglycerate + H2O <=> 2-O-(alpha-D-Mannosyl)-D-glycerate + Orthophosphate (R05790, EC 3.1.3.70). Catalysed by mannosyl-3-phosphoglycerate phosphatase: O5O45_24095.
- L-Alanine <=> Pyruvate. L-Alanine + NAD+ + H2O <=> Pyruvate + Ammonia + NADH + H+ (R00396, EC 1.4.1.1). Catalysed by alanine dehydrogenase: ald (O5O45_21365).
- L-Alanine <=> D-Alanine (R00401, EC 5.1.1.1). Catalysed by alanine racemase: alr (O5O45_17775).
- L-Citrulline <=> L-Arginine. L-Arginine + H2O <=> L-Citrulline + Ammonia (R00552, EC 3.5.3.6). Catalysed by arginine deiminase: arcA (O5O45_00605).
- 4-Guanidinobutanamide <=> 4-Guanidinobutanoate. 4-Guanidinobutanamide + H2O <=> 4-Guanidinobutanoate + Ammonia (R03180, EC 3.5.1.4). Catalysed by amidase: O5O45_27525.
- L-Arginine <=> D-Arginine (R00567, EC 5.1.1.10). Catalysed by amino-acid racemase: O5O45_07815, O5O45_23535.
- Indole <=> L-Tryptophan. L-Serine + Indole <=> L-Tryptophan + H2O (R00674, EC 4.2.1.20). Catalysed by tryptophan synthase alpha chain: trpA; tryptophan synthase beta chain: trpB.
- Pyridoxal phosphate <=> Pyridoxamine phosphate. Pyridoxamine phosphate + H2O + Oxygen <=> Pyridoxal phosphate + Ammonia + Hydrogen peroxide (R00277, EC 1.4.3.5). Catalysed by pyridoxamine 5'-phosphate oxidase: pdxH.
- D-Gluconic acid <=> 6-Phospho-D-gluconate. ATP + D-Gluconic acid <=> ADP + 6-Phospho-D-gluconate (R01737, EC 2.7.1.12). Catalysed by gluconokinase: O5O45_09700.
- O-Phospho-L-serine <=> L-Cysteine. O-Phospho-L-serine + Hydrogen sulfide <=> L-Cysteine + Orthophosphate (R07274, EC 2.5.1.47). Catalysed by cysteine synthase: cysK, O5O45_27160.
- Thymine <=> Thymidine. Thymidine + Orthophosphate <=> Thymine + 2-Deoxy-D-ribose 1-phosphate (R01570, EC 2.4.2.2, 2.4.2.4). Catalysed by thymidine phosphorylase: O5O45_18650; purine/pyrimidine-nucleoside phosphorylase: O5O45_02515.
- dTTP <=> dTMP. dTTP + H2O <=> dTMP + Diphosphate (R11323, EC 3.6.1.9, 3.6.1.-). Catalysed by nucleoside triphosphate diphosphatase: mazG; nucleoside triphosphate pyrophosphatase: O5O45_01325.
- dTMP <=> Thymine. dTMP + H2O <=> Thymine + 2-Deoxy-D-ribose 1-phosphate (R12956, EC 3.2.2.10). Catalysed by pyrimidine/purine-5'-nucleotide nucleosidase: ppnN.
- Thymidine <=> dTMP. dTMP + H2O <=> Thymidine + Orthophosphate (R01569, EC 3.1.3.5, 3.1.3.89). Catalysed by 5'/3'-nucleotidase: surE; 5'-deoxynucleotidase: yfbR; 5'-nucleotidase / UDP-sugar diphosphatase: ushA, O5O45_23660.
- 7,8-Diaminononanoate <=> 8-Amino-7-(carboxyamino)nonanoate. 7,8-Diaminononanoate + CO2 <=> 8-Amino-7-(carboxyamino)nonanoate (R12933, EC 6.3.3.3). Catalysed by dethiobiotin synthetase: bioD.
- 3-Hydroxypimeloyl-CoA <=> 3-Oxopimeloyl-CoA. 3-Hydroxypimeloyl-CoA + NAD+ <=> 3-Oxopimeloyl-CoA + NADH + H+ (R05305, EC 1.1.1.35). Catalysed by 3-hydroxyacyl-CoA dehydrogenase / enoyl-CoA hydratase / 3-hydroxybutyryl-CoA epimerase: O5O45_16085; 3-hydroxyacyl-CoA dehydrogenase / enoyl-CoA hydratase / 3-hydroxybutyryl-CoA epimerase / enoyl-CoA isomerase: fadB.
- 3-Oxopimeloyl-CoA <=> Glutaryl-CoA. 3-Oxopimeloyl-CoA + CoA <=> Glutaryl-CoA + Acetyl-CoA (R05586, EC 2.3.1.16). Catalysed by acetyl-CoA acyltransferase: fadA.
- Biotin <=> Biotinyl-5'-AMP. ATP + Biotin <=> Diphosphate + Biotinyl-5'-AMP (R01074, EC 6.3.4.15). Catalysed by BirA family transcriptional regulator, biotin operon repressor / biotin---[acetyl-CoA-carboxylase] ligase: O5O45_29055.
- Biotinyl-5'-AMP <=> Holo-[carboxylase]. Biotinyl-5'-AMP + Apo-[carboxylase] <=> AMP + Holo-[carboxylase] (R05145, EC 6.3.4.15). Catalysed by BirA family transcriptional regulator, biotin operon repressor / biotin---[acetyl-CoA-carboxylase] ligase: O5O45_29055.
- (S)-Ureidoglycine <=> (S)-Ureidoglycolate. (S)-Ureidoglycine + H2O <=> (S)-Ureidoglycolate + Ammonia (R05554, EC 3.5.3.26). Catalysed by (S)-ureidoglycine aminohydrolase: allE (O5O45_20570).
- (S)-Ureidoglycolate <=> Urea. (S)-Ureidoglycolate <=> Glyoxylate + Urea (R00776, EC 4.3.2.3). Catalysed by ureidoglycolate lyase: O5O45_20845.
- Urea <=> HCO3-. Urea + 2 H2O <=> HCO3- + 2 Ammonia (R13420, EC 3.5.1.5). Catalysed by urease subunit alpha: ureC (O5O45_15630); urease subunit beta: O5O45_15625; urease subunit gamma: ureA (O5O45_15620).
- HCO3- <=> CO2. HCO3- + H+ <=> CO2 + H2O (R10092, EC 4.2.1.1). Catalysed by carbonic anhydrase: can (O5O45_03255), O5O45_13835; carbonic anhydrase: O5O45_22110.
- Starch <=> Dextrin. Starch <=> Dextrin + Maltose (R02112, EC 3.2.1.1). Catalysed by alpha-amylase: O5O45_13985, O5O45_23525.
- Maltodextrin <=> Maltose. Maltodextrin + H2O <=> Maltose (R11262, EC 3.2.1.1). Catalysed by alpha-amylase: O5O45_13985, O5O45_23525.
- Maltose <=> D-Glucose. Maltose + H2O <=> 2 D-Glucose (R00028, EC 3.2.1.20). Catalysed by alpha-glucosidase: malZ, O5O45_23330, O5O45_24385, O5O45_24410, O5O45_28235.
- S-Adenosyl-L-homocysteine <=> S-Inosyl-L-homocysteine. S-Adenosyl-L-homocysteine + H2O <=> S-Inosyl-L-homocysteine + Ammonia (R00193, EC 3.5.4.28). Catalysed by 5-methylthioadenosine/S-adenosylhomocysteine deaminase: O5O45_14910.
- Tetrahydrobiopterin <=> 4a-Hydroxytetrahydrobiopterin. L-Phenylalanine + Tetrahydrobiopterin + Oxygen <=> L-Tyrosine + 4a-Hydroxytetrahydrobiopterin (R07211, EC 1.14.16.1). Catalysed by phenylalanine-4-hydroxylase: phhA.
- 4a-Hydroxytetrahydrobiopterin <=> Dihydrobiopterin. 4a-Hydroxytetrahydrobiopterin <=> Dihydrobiopterin + H2O (R04734, EC 4.2.1.96). Catalysed by 4a-hydroxytetrahydrobiopterin dehydratase: O5O45_02830.
- Tetrahydrobiopterin <=> 7,8-Dihydrobiopterin. Tetrahydrobiopterin + NADP+ <=> 7,8-Dihydrobiopterin + NADPH + H+ (R11765, EC 1.5.1.3). Catalysed by dihydrofolate reductase: O5O45_30905.
- O-Acetyl-L-serine <=> S-Sulfo-L-cysteine. O-Acetyl-L-serine + Thiosulfate <=> S-Sulfo-L-cysteine + Acetate (R03132, EC 2.5.1.144). Catalysed by S-sulfo-L-cysteine synthase (O-acetyl-L-serine-dependent): cysM (O5O45_17360).
- Naringenin <=> Naringenin 7-O-beta-D-glucoside. Naringenin 7-O-beta-D-glucoside + H2O <=> Naringenin + beta-D-Glucose (R13081, EC 3.2.1.21). Catalysed by beta-glucosidase: O5O45_26795; beta-glucosidase: O5O45_25985.
- Ectoine <=> 5-Hydroxyectoine. Ectoine + 2-Oxoglutarate + Oxygen <=> 5-Hydroxyectoine + Succinate + CO2 (R08050, EC 1.14.11.55). Catalysed by ectoine hydroxylase: thpD (O5O45_18690).
- (S)-4-Hydroxymandelonitrile <=> Dhurrin. Dhurrin + H2O <=> (S)-4-Hydroxymandelonitrile + beta-D-Glucose (R10035, EC 3.2.1.21). Catalysed by beta-glucosidase: O5O45_26795; beta-glucosidase: O5O45_25985.
- Reduced FMN <=> Dimethylbenzimidazole. Reduced FMN + Oxygen <=> Dimethylbenzimidazole + D-Erythrose 4-phosphate + H2O (R09083, EC 1.13.11.79). Catalysed by 5,6-dimethylbenzimidazole synthase: bluB (O5O45_28220).
- Reduced FMN <=> Prenylated FMNH2. Dimethylallyl phosphate + Reduced FMN <=> Prenylated FMNH2 + Orthophosphate (R11225, EC 2.5.1.129). Catalysed by flavin prenyltransferase: O5O45_31185.
- L-Ribulose 5-phosphate <=> L-Ribulose. ATP + L-Ribulose <=> ADP + L-Ribulose 5-phosphate (R02439, EC 2.7.1.16). Catalysed by ribulokinase: O5O45_06280.
- S-(Hydroxymethyl)glutathione <=> S-Formylglutathione. S-(Hydroxymethyl)glutathione + NAD+ <=> S-Formylglutathione + NADH + H+ (R06983, EC 1.1.1.284). Catalysed by S-(hydroxymethyl)glutathione dehydrogenase / alcohol dehydrogenase: O5O45_18910.
- S-Formylglutathione <=> Formate. S-Formylglutathione + H2O <=> Formate + Glutathione (R00527, EC 3.1.2.12). Catalysed by S-formylglutathione hydrolase: fghA (O5O45_18905).
- Molybdoenzyme molybdenum cofactor <=> Guanylyl molybdenum cofactor. Molybdoenzyme molybdenum cofactor + GTP <=> Guanylyl molybdenum cofactor + Diphosphate (R11581, EC 2.7.7.77). Catalysed by molybdenum cofactor guanylyltransferase: mobA (O5O45_01800).
- Molybdoenzyme molybdenum cofactor <=> Cytidylyl molybdenum cofactor. Molybdoenzyme molybdenum cofactor + CTP <=> Cytidylyl molybdenum cofactor + Diphosphate (R11582, EC 2.7.7.76). Catalysed by molybdenum cofactor cytidylyltransferase: O5O45_02665.
- 5-Oxoproline <=> L-Glutamate. ATP + 5-Oxoproline + 2 H2O <=> ADP + Orthophosphate + L-Glutamate (R00251, EC 3.5.2.9). Catalysed by 5-oxoprolinase (ATP-hydrolysing): O5O45_28350.
- Propanoate <=> Propanoyl-CoA. ATP + Propanoate + CoA <=> AMP + Diphosphate + Propanoyl-CoA (R00925, EC 6.2.1.1). Catalysed by acetyl-CoA synthetase: acs.
- Propanoate <=> Propanoyl-CoA. Acetyl-CoA + Propanoate <=> Acetate + Propanoyl-CoA (R00928, EC 2.8.3.1). Catalysed by propionate CoA-transferase: O5O45_14555.
- Propanoate <=> Propanoyl phosphate. ATP + Propanoate <=> ADP + Propanoyl phosphate (R01353, EC 2.7.2.1). Catalysed by acetate kinase: O5O45_15295.
- D-Tagatose 6-phosphate <=> D-Tagatose 1,6-bisphosphate. D-Tagatose 6-phosphate + ATP <=> D-Tagatose 1,6-bisphosphate + ADP (R03236, EC 2.7.1.11). Catalysed by ATP-dependent phosphofructokinase / diphosphate-dependent phosphofructokinase: O5O45_31175.
- myo-Inositol 4-phosphate <=> myo-Inositol. myo-Inositol 4-phosphate + H2O <=> myo-Inositol + Orthophosphate (R01186, EC 3.1.3.25). Catalysed by myo-inositol-1(or 4)-monophosphatase: O5O45_15370, O5O45_29720.
- N-Carbamoylputrescine <=> Putrescine. N-Carbamoylputrescine + H2O <=> Putrescine + CO2 + Ammonia (R01152, EC 3.5.1.53). Catalysed by N-carbamoylputrescine amidase: O5O45_05510.
- 3,4-Dihydroxymandelaldehyde <=> 3,4-Dihydroxyphenylethyleneglycol. 3,4-Dihydroxyphenylethyleneglycol + NAD+ <=> 3,4-Dihydroxymandelaldehyde + NADH + H+ (R04880, EC 1.1.1.1). Catalysed by alcohol dehydrogenase: O5O45_02575; S-(hydroxymethyl)glutathione dehydrogenase / alcohol dehydrogenase: O5O45_18910.
- Creatinine <=> N-Methylhydantoin. Creatinine + H2O <=> N-Methylhydantoin + Ammonia (R02922, EC 3.5.4.21). Catalysed by cytosine/creatinine deaminase: codA.
- L-Glutamate 5-semialdehyde <=> L-Glutamate. L-Glutamate 5-semialdehyde + NAD+ + H2O <=> L-Glutamate + NADH + H+ (R00245, EC 1.2.1.88). Catalysed by RHH-type transcriptional regulator, proline utilization regulon repressor / proline dehydrogenase / delta 1-pyrroline-5-carboxylate dehydrogenase: putA.
- 3'-Phosphoadenylyl sulfate <=> Adenylyl sulfate. 3'-Phosphoadenylyl sulfate + H2O <=> Adenylyl sulfate + Orthophosphate (R00508, EC 3.1.3.7). Catalysed by 3'(2'), 5'-bisphosphate nucleotidase: cysQ (O5O45_23005).
- sn-Glycerol 3-phosphate <=> Glycerone phosphate. sn-Glycerol 3-phosphate + NAD+ <=> Glycerone phosphate + NADH + H+ (R00842, EC 1.1.1.94). Catalysed by glycerol-3-phosphate dehydrogenase (NAD(P)+): O5O45_12965.
- sn-Glycerol 3-phosphate <=> Glycerone phosphate. sn-Glycerol 3-phosphate + NADP+ <=> Glycerone phosphate + NADPH + H+ (R00844, EC 1.1.1.94). Catalysed by glycerol-3-phosphate dehydrogenase (NAD(P)+): O5O45_12965.
- sn-Glycerol 3-phosphate <=> Glycerol. ATP + Glycerol <=> ADP + sn-Glycerol 3-phosphate (R00847, EC 2.7.1.30). Catalysed by glycerol kinase: glpK (O5O45_25730).
- sn-Glycerol 3-phosphate <=> Glycerone phosphate. sn-Glycerol 3-phosphate + FAD <=> Glycerone phosphate + FADH2 (R00848, EC 1.1.5.3). Catalysed by glycerol-3-phosphate dehydrogenase: O5O45_04520, O5O45_14165, glpD (O5O45_25735).
- sn-Glycerol 3-phosphate <=> 1-Acyl-sn-glycerol 3-phosphate. Acyl phosphate + sn-Glycerol 3-phosphate <=> 1-Acyl-sn-glycerol 3-phosphate + Orthophosphate (R12241, EC 2.3.1.275). Catalysed by acyl phosphate:glycerol-3-phosphate acyltransferase: plsY (O5O45_28865).
- Acylglycerone phosphate <=> O-Alkylglycerone phosphate. Acylglycerone phosphate + Long-chain alcohol <=> O-Alkylglycerone phosphate + Long-chain acid anion (R04311, EC 2.5.1.26). Catalysed by alkyldihydroxyacetonephosphate synthase: O5O45_04515.
- 1-Organyl-2-lyso-sn-glycero-3-phosphocholine <=> 1-Radyl-2-acyl-sn-glycero-3-phosphocholine. 1-Radyl-2-acyl-sn-glycero-3-phosphocholine + H2O <=> 1-Organyl-2-lyso-sn-glycero-3-phosphocholine + Carboxylate (R07387, EC 3.1.1.4). Catalysed by phospholipase A1/A2: O5O45_00985, O5O45_20755.
- 1,2-Diacyl-sn-glycerol <=> Phosphatidate. ATP + 1,2-Diacyl-sn-glycerol <=> ADP + Phosphatidate (R02240, EC 2.7.1.107). Catalysed by diacylglycerol kinase (ATP): O5O45_03440.
- N-Acetyl-D-glucosamine 6-phosphate <=> D-Glucosamine 6-phosphate. N-Acetyl-D-glucosamine 6-phosphate + H2O <=> D-Glucosamine 6-phosphate + Acetate (R02059, EC 3.5.1.25). Catalysed by N-acetylglucosamine-6-phosphate deacetylase: nagA (O5O45_25635).
- 3-(Methylthio)propanoate <=> 1,2-Dihydroxy-5-(methylthio)pent-1-en-3-one. 1,2-Dihydroxy-5-(methylthio)pent-1-en-3-one + Oxygen <=> 3-(Methylthio)propanoate + Formate + CO (R07363, EC 1.13.11.53). Catalysed by 1,2-dihydroxy-3-keto-5-methylthiopentene dioxygenase: O5O45_17190.
- 1-Aminocyclopropane-1-carboxylate <=> 2-Oxobutanoate. 1-Aminocyclopropane-1-carboxylate + H2O <=> 2-Oxobutanoate + Ammonia (R00997, EC 3.5.99.7). Catalysed by 1-aminocyclopropane-1-carboxylate deaminase: O5O45_04675.
- Phytic acid <=> D-myo-Inositol 1,2,4,5,6-pentakisphosphate. Phytic acid + H2O <=> D-myo-Inositol 1,2,4,5,6-pentakisphosphate + Orthophosphate (R03371, EC 3.1.3.8). Catalysed by 3-phytase: O5O45_09130.
- Globotriaosylceramide <=> Globoside. H2O + Globoside <=> N-Acetyl-D-galactosamine + Globotriaosylceramide (R05963, EC 3.2.1.52). Catalysed by hexosaminidase: O5O45_03770.
- GM3 <=> GM2. GM2 + H2O <=> GM3 + N-Acetyl-D-galactosamine (R06004, EC 3.2.1.52). Catalysed by hexosaminidase: O5O45_03770.
- Pectate <=> D-Galacturonate. Pectate + H2O <=> D-Galacturonate + Pectate (R01982, EC 3.2.1.15). Catalysed by polygalacturonase: O5O45_11015.
- CDP-diacylglycerol <=> Phosphatidylglycerophosphate. CDP-diacylglycerol + sn-Glycerol 3-phosphate <=> CMP + Phosphatidylglycerophosphate (R01801, EC 2.7.8.5). Catalysed by CDP-diacylglycerol---glycerol-3-phosphate 3-phosphatidyltransferase: pgsA (O5O45_07390).
- Phosphatidylglycerophosphate <=> Phosphatidylglycerol. Phosphatidylglycerophosphate + H2O <=> Phosphatidylglycerol + Orthophosphate (R02029, EC 3.1.3.27). Catalysed by phosphatidylglycerophosphatase A: O5O45_30400.
- CDP-diacylglycerol + Phosphatidylglycerol <=> Cardiolipin. Phosphatidylglycerol + CDP-diacylglycerol <=> Cardiolipin + CMP (R02030, EC 2.7.8.41). Catalysed by cardiolipin synthase (CMP-forming): O5O45_16895.
- Cardiolipin <=> Phosphatidylglycerol. 2 Phosphatidylglycerol <=> Cardiolipin + Glycerol (R07390, EC 2.7.8.-). Catalysed by cardiolipin synthase A/B: O5O45_04945.
- D-Glucose 6-phosphate <=> D-Glucose. ATP + D-Glucose <=> ADP + D-Glucose 6-phosphate (R00299, EC 2.7.1.2). Catalysed by glucokinase: O5O45_23550.
- D-Glucose 6-phosphate <=> D-Fructose 6-phosphate (R00771, EC 5.3.1.9). Catalysed by glucose-6-phosphate isomerase: pgi.
- Lactosylceramide sulfate <=> Gangliotriaosylceramide-II3 sulfate. Gangliotriaosylceramide-II3 sulfate + H2O <=> Lactosylceramide sulfate + N-Acetyl-D-galactosamine (R12963, EC 3.2.1.52). Catalysed by hexosaminidase: O5O45_03770.
- Glutathione <=> Cys-Gly. Glutathione + H2O <=> Cys-Gly + L-Glutamate (R00494, EC 3.4.19.13). Catalysed by gamma-glutamyltranspeptidase / glutathione hydrolase: ggt (O5O45_26920).
- Cys-Gly <=> Glycine + L-Cysteine. Cys-Gly + H2O <=> L-Cysteine + Glycine (R00899, EC 3.4.11.1, 3.4.11.2, 3.4.13.-). Catalysed by leucyl aminopeptidase: O5O45_16790; aminopeptidase N: pepN (O5O45_04710); dipeptidase D: O5O45_24325.
- Glutathione <=> (5-L-Glutamyl)-L-amino acid. Glutathione + L-Amino acid <=> Cys-Gly + (5-L-Glutamyl)-L-amino acid (R01262, EC 2.3.2.2). Catalysed by gamma-glutamyltranspeptidase / glutathione hydrolase: ggt.

The pathway described above: Metabolic pathways - Hahella aquimaris
KEGG pathway hahh01100
